One subsystem of iCre1355_auto (FarukEfe/McMasterU-iGEM-2025-Modelling), a genome-scale metabolic model of Chlamydomonas reinhardtii: 10 reactions and 11 genes.

reaction | equation | compartment | EC | gene rule | PMID
UDP-L-arabinose 4-epimerase | UDP-D-xylose ⇌ UDP-L-arabinose | cytosol | 5.1.3.5 | Cre09.g401022.t1.2 | -
UDP-L-arabinose degradation | UDP-L-arabinose + H2O → L-Arabinose + UDP + H+ | cytosol | - | - | -
ATP:L-arabinose 1-phosphotransferase | ATP + L-Arabinose → ADP + beta-L-Arabinose 1-phosphate + H+ | cytosol | 2.7.1.46 | Cre03.g185300.t1.2 | -
UTP:UTP-monosaccharide-1-phosphate uridylyltransferase | UDP + beta-L-Arabinose 1-phosphate + H+ → Phosphate + UDP-L-arabinose | cytosol | 2.7.7.37 | Cre07.g345300.t1.1 or Cre16.g696000.t1.2 or Cre14.g621751.t1.1 | -
UDP-D-galactose:NAD+ 6-oxidoreductase | UDP-galactose + 2 NAD+ + H2O → UDP-D-galacturonate + 2 NADH + 3 H+ | cytosol | 1.1.1.- | Cre14.g630400.t1.2 | -
N-Acetyl-D-glucosamine 1-phosphate 1,6-phosphomutase | N-Acetyl-D-glucosamine 6-phosphate ⇌ N-Acetyl-D-glucosamine 1-phosphate | cytosol | 5.4.2.3 | Cre08.g379700.t1.2 | -
UTP:N-acetyl-alpha-D-glucosamine-1-phosphate uridylyltransferase | UTP + N-Acetyl-D-glucosamine 1-phosphate + H+ ⇌ Diphosphate + UDP-N-acetyl-D-glucosamine | cytosol | 2.7.7.23 | Cre07.g345300.t1.1 or Cre16.g696000.t1.2 or Cre14.g621751.t1.1 | -
D-glucosamine-6-phosphate aminohydrolase (ketol isomerizing) | D-Glucosamine 6-phosphate + H2O ⇌ beta-D-Fructose 6-phosphate + Ammonium | cytosol | 3.5.99.6 | Cre01.g034400.t1.1 or Cre08.g370650.t1.2 | -
L-glutamine:D-fructose-6-phosphate isomerase (deaminating) | L-Glutamine + beta-D-Fructose 6-phosphate → L-Glutamate + D-Glucosamine 6-phosphate | cytosol | 2.6.1.16 | Cre08.g375500.t1.2 | -
acetyl-CoA:D-glucosamine-6-phosphate N-acetyltransferase | Acetyl-CoA + D-Glucosamine 6-phosphate → CoA + N-Acetyl-D-glucosamine 6-phosphate + H+ | cytosol | - | Cre12.g560200.t1.2 | -

Genes: Cre08.g379700.t1.2, Cre01.g034400.t1.1, Cre08.g370650.t1.2, Cre09.g401022.t1.2, Cre07.g345300.t1.1, Cre16.g696000.t1.2, Cre14.g621751.t1.1, Cre03.g185300.t1.2, Cre12.g560200.t1.2, Cre08.g375500.t1.2, Cre14.g630400.t1.2

Subsystem: Amino sugar and nucleotide sugar metabolism